One subsystem of AGORA2 Escherichia coli 99 0839, a genome-scale metabolic model of Escherichia coli 99 0839, version 2.01: 1139 reactions (part 5 of 5).

923. beta-glucuronidase reaction product export SKF 104557  (N-Despropyl Ropinirole), periplasmatic
   SKF 104557 (N-Despropyl Ropinirole) [cytosol] → SKF 104557 (N-Despropyl Ropinirole) [periplasm]

924. SKF 104557  (N-Despropyl Ropinirole) diffusion extracellular to periplasm
   SKF 104557 (N-Despropyl Ropinirole) [extracellular space] ⇌ SKF 104557 (N-Despropyl Ropinirole) [periplasm]

925. SKF 96990 Glucuronide diffusion extracellular to periplasm
   SKF 96990 Glucuronide [extracellular space] ⇌ SKF 96990 Glucuronide [periplasm]

926. Glucuronate transport in via proton symport SKF 96990 Glucuronide, periplasmatic
   H+ [periplasm] + SKF 96990 Glucuronide [periplasm] → H+ [cytosol] + SKF 96990 Glucuronide [cytosol]

927. beta-glucuronidase reaction product export SKF 96990, periplasmatic
   SKF 96990 [cytosol] → SKF 96990 [periplasm]

928. SKF 96990 diffusion extracellular to periplasm
   SKF 96990 [extracellular space] ⇌ SKF 96990 [periplasm]

929. SKF 89124 Glucuronide diffusion extracellular to periplasm
   SKF 89124 Glucuronide [extracellular space] ⇌ SKF 89124 Glucuronide [periplasm]

930. Glucuronate transport in via proton symport SKF 89124 Glucuronide, periplasmatic
   H+ [periplasm] + SKF 89124 Glucuronide [periplasm] → H+ [cytosol] + SKF 89124 Glucuronide [cytosol]

931. beta-glucuronidase reaction product export Hydroxy Ropinirole, periplasmatic
   Hydroxy Ropinirole [cytosol] → Hydroxy Ropinirole [periplasm]

932. Hydroxy Ropinirole diffusion extracellular to periplasm
   Hydroxy Ropinirole [extracellular space] ⇌ Hydroxy Ropinirole [periplasm]

933. rosuvastatin-glucuronide diffusion extracellular to periplasm
   rosuvastatin-glucuronide [extracellular space] ⇌ rosuvastatin-glucuronide [periplasm]

934. Glucuronate transport in via proton symport rosuvastatin-glucuronide, periplasmatic
   H+ [periplasm] + rosuvastatin-glucuronide [periplasm] → H+ [cytosol] + rosuvastatin-glucuronide [cytosol]

935. beta-glucuronidase reaction product export rosuvastatin, periplasmatic
   rosuvastatin [cytosol] → rosuvastatin [periplasm]

936. rosuvastatin diffusion extracellular to periplasm
   rosuvastatin [extracellular space] ⇌ rosuvastatin [periplasm]

937. R-6-Hydroxywarfarin Glucuronate diffusion extracellular to periplasm
   R-6-Hydroxywarfarin Glucuronate [extracellular space] ⇌ R-6-Hydroxywarfarin Glucuronate [periplasm]

938. Glucuronate transport in via proton symport R-6-Hydroxywarfarin Glucuronate, periplasmatic
   R-6-Hydroxywarfarin Glucuronate [periplasm] + H+ [periplasm] → R-6-Hydroxywarfarin Glucuronate [cytosol] + H+ [cytosol]

939. beta-glucuronidase reaction product export R-6-Hydroxywarfarin, periplasmatic
   R-6-Hydroxywarfarin [cytosol] → R-6-Hydroxywarfarin [periplasm]

940. R-6-Hydroxywarfarin diffusion extracellular to periplasm
   R-6-Hydroxywarfarin [extracellular space] ⇌ R-6-Hydroxywarfarin [periplasm]

941. R-7-Hydroxy Warfarin Glucuronate diffusion extracellular to periplasm
   R-7-Hydroxy Warfarin Glucuronate [extracellular space] ⇌ R-7-Hydroxy Warfarin Glucuronate [periplasm]

942. Glucuronate transport in via proton symport R-7-Hydroxy Warfarin Glucuronate, periplasmatic
   R-7-Hydroxy Warfarin Glucuronate [periplasm] + H+ [periplasm] → R-7-Hydroxy Warfarin Glucuronate [cytosol] + H+ [cytosol]

943. beta-glucuronidase reaction product export R-7-Hydroxywarfarin, periplasmatic
   R-7-Hydroxywarfarin [cytosol] → R-7-Hydroxywarfarin [periplasm]

944. R-7-Hydroxywarfarin diffusion extracellular to periplasm
   R-7-Hydroxywarfarin [extracellular space] ⇌ R-7-Hydroxywarfarin [periplasm]

945. R-8-Hydroxywarfarin Glucuronate diffusion extracellular to periplasm
   R-8-Hydroxywarfarin Glucuronate [extracellular space] ⇌ R-8-Hydroxywarfarin Glucuronate [periplasm]

946. Glucuronate transport in via proton symport R-8-Hydroxywarfarin Glucuronate, periplasmatic
   R-8-Hydroxywarfarin Glucuronate [periplasm] + H+ [periplasm] → R-8-Hydroxywarfarin Glucuronate [cytosol] + H+ [cytosol]

947. beta-glucuronidase reaction product export R-8-Hydroxywarfarin, periplasmatic
   R-8-Hydroxywarfarin [cytosol] → R-8-Hydroxywarfarin [periplasm]

948. R-8-Hydroxywarfarin diffusion extracellular to periplasm
   R-8-Hydroxywarfarin [extracellular space] ⇌ R-8-Hydroxywarfarin [periplasm]

949. Salicin diffusion extracellular to periplasm
   Salicin [extracellular space] ⇌ Salicin [periplasm]

950. salicin transport via PEP:Pyr PTS, periplasmatic
   Phosphoenolpyruvate [cytosol] + Salicin [periplasm] → Pyruvate [cytosol] + Salicin 6-phosphate [cytosol]

951. D-glucitol diffusion extracellular to periplasm
   D-glucitol [extracellular space] ⇌ D-glucitol [periplasm]

952. D sorbitol transport via PEPPyr PTS, periplasmatic
   Phosphoenolpyruvate [cytosol] + D-glucitol [periplasm] → Pyruvate [cytosol] + D-Sorbitol 6-phosphate [cytosol]

953. beta-glucuronidase reaction product export Sb-611855 (Intermediate Of M3), periplasmatic
   Sb-611855 (Intermediate Of M3) [cytosol] → Sb-611855 (Intermediate Of M3) [periplasm]

954. Sb-611855 (Intermediate Of M3) diffusion extracellular to periplasm
   Sb-611855 (Intermediate Of M3) [extracellular space] ⇌ Sb-611855 (Intermediate Of M3) [periplasm]

955. beta-glucuronidase reaction product export Sb_Y (Intermediate Of M4), periplasmatic
   Sb_Y (Intermediate Of M4) [cytosol] → Sb_Y (Intermediate Of M4) [periplasm]

956. Sb_Y (Intermediate Of M4) diffusion extracellular to periplasm
   Sb_Y (Intermediate Of M4) [extracellular space] ⇌ Sb_Y (Intermediate Of M4) [periplasm]

957. SCH 488128 diffusion extracellular to periplasm
   SCH 488128 [extracellular space] ⇌ SCH 488128 [periplasm]

958. Glucuronate transport in via proton symport SCH 488128, periplasmatic
   H+ [periplasm] + SCH 488128 [periplasm] → H+ [cytosol] + SCH 488128 [cytosol]

959. SCH 57871 Glucuronide diffusion extracellular to periplasm
   SCH 57871 Glucuronide [extracellular space] ⇌ SCH 57871 Glucuronide [periplasm]

960. Glucuronate transport in via proton symport SCH 57871 Glucuronide, periplasmatic
   H+ [periplasm] + SCH 57871 Glucuronide [periplasm] → H+ [cytosol] + SCH 57871 Glucuronide [cytosol]

961. beta-glucuronidase reaction product export SCH 57871, periplasmatic
   SCH 57871 [cytosol] → SCH 57871 [periplasm]

962. SCH 57871 diffusion extracellular to periplasm
   SCH 57871 [extracellular space] ⇌ SCH 57871 [periplasm]

963. selenite diffusion extracellular to periplasm
   selenite [extracellular space] ⇌ selenite [periplasm]

964. selenate diffusion extracellular to periplasm
   selenate [extracellular space] ⇌ selenate [periplasm]

965. D-serine diffusion extracellular to periplasm
   D-serine [extracellular space] ⇌ D-serine [periplasm]

966. d_Serine transport via proton symport, periplasmatic
   H+ [periplasm] + D-serine [periplasm] ⇌ H+ [cytosol] + D-serine [cytosol]

967. L-serine diffusion extracellular to periplasm
   L-serine [extracellular space] ⇌ L-serine [periplasm]

968. Major Facilitator (Mfs) Tcdb:2.A.18.8.1, periplasmatic
   H+ [periplasm] + L-serine [periplasm] → H+ [cytosol] + L-serine [cytosol]

969. Major Facilitator (Mfs) Tcdb:2.A.1.44.1, periplasmatic
   L-serine [periplasm] ⇌ L-serine [cytosol]

970. Nw 1689 Acyl Glucuronide diffusion extracellular to periplasm
   Nw 1689 Acyl Glucuronide [extracellular space] ⇌ Nw 1689 Acyl Glucuronide [periplasm]

971. Glucuronate transport in via proton symport Nw 1689 Acyl Glucuronide, periplasmatic
   H+ [periplasm] + Nw 1689 Acyl Glucuronide [periplasm] → H+ [cytosol] + Nw 1689 Acyl Glucuronide [cytosol]

972. beta-glucuronidase reaction product export Nw 1689 (N-Dealkylated Safinamide), periplasmatic
   Nw 1689 (N-Dealkylated Safinamide) [cytosol] → Nw 1689 (N-Dealkylated Safinamide) [periplasm]

973. Nw 1689 (N-Dealkylated Safinamide) diffusion extracellular to periplasm
   Nw 1689 (N-Dealkylated Safinamide) [extracellular space] ⇌ Nw 1689 (N-Dealkylated Safinamide) [periplasm]

974. Sulfathiazole Glucuronide diffusion extracellular to periplasm
   Sulfathiazole Glucuronide [extracellular space] ⇌ Sulfathiazole Glucuronide [periplasm]

975. Glucuronate transport in via proton symport Sulfathiazole Glucuronide, periplasmatic
   H+ [periplasm] + Sulfathiazole Glucuronide [periplasm] → H+ [cytosol] + Sulfathiazole Glucuronide [cytosol]

976. beta-glucuronidase reaction product export Sulfathiazole, periplasmatic
   Sulfathiazole [cytosol] → Sulfathiazole [periplasm]

977. Sulfathiazole diffusion extracellular to periplasm
   Sulfathiazole [extracellular space] ⇌ Sulfathiazole [periplasm]

978. Siroheme diffusion extracellular to periplasm
   Siroheme [extracellular space] ⇌ Siroheme [periplasm]

979. Siroheme transport via ABC system, periplasmatic
   ATP [cytosol] + H2O [cytosol] + Siroheme [periplasm] → ADP [cytosol] + H+ [cytosol] + phosphate [cytosol] + Siroheme [cytosol]

980. simvastatin-acyl-glucuronide diffusion extracellular to periplasm
   simvastatin-acyl-glucuronide [extracellular space] ⇌ simvastatin-acyl-glucuronide [periplasm]

981. Glucuronate transport in via proton symport simvastatin-acyl-glucuronide, periplasmatic
   H+ [periplasm] + simvastatin-acyl-glucuronide [periplasm] → H+ [cytosol] + simvastatin-acyl-glucuronide [cytosol]

982. 2-Sulfamoylacetylphenol Glucuronide diffusion extracellular to periplasm
   2-Sulfamoylacetylphenol Glucuronide [extracellular space] ⇌ 2-Sulfamoylacetylphenol Glucuronide [periplasm]

983. Glucuronate transport in via proton symport 2-Sulfamoylacetylphenol Glucuronide, periplasmatic
   H+ [periplasm] + 2-Sulfamoylacetylphenol Glucuronide [periplasm] → H+ [cytosol] + 2-Sulfamoylacetylphenol Glucuronide [cytosol]

984. beta-glucuronidase reaction product export 2-Sulfamoylacetylphenol, periplasmatic
   2-Sulfamoylacetylphenol [cytosol] → 2-Sulfamoylacetylphenol [periplasm]

985. 2-Sulfamoylacetylphenol diffusion extracellular to periplasm
   2-Sulfamoylacetylphenol [extracellular space] ⇌ 2-Sulfamoylacetylphenol [periplasm]

986. beta-glucuronidase reaction product export simvastatin dihydroxy acid form, periplasmatic
   simvastatin dihydroxy acid form [cytosol] → simvastatin dihydroxy acid form [periplasm]

987. simvastatin dihydroxy acid form diffusion extracellular to periplasm
   simvastatin dihydroxy acid form [extracellular space] ⇌ simvastatin dihydroxy acid form [periplasm]

988. SN38 glucuronide diffusion extracellular to periplasm
   SN38 glucuronide [extracellular space] ⇌ SN38 glucuronide [periplasm]

989. Glucuronate transport in via proton symport SN38 glucuronide, periplasmatic
   H+ [periplasm] + SN38 glucuronide [periplasm] → H+ [cytosol] + SN38 glucuronide [cytosol]

990. beta-glucuronidase reaction product export SN-38 (active metabolite of irinotecan), periplasmatic
   SN-38 [cytosol] → SN-38 [periplasm]

991. SN-38 diffusion extracellular to periplasm
   SN-38 [extracellular space] ⇌ SN-38 [periplasm]

992. sulfate diffusion extracellular to periplasm
   sulfate [extracellular space] ⇌ sulfate [periplasm]

993. sulfate transport in via proton symport, periplasmatic
   H+ [periplasm] + sulfate [periplasm] ⇌ H+ [cytosol] + sulfate [cytosol]

994. sulfate transport via ABC system, periplasmatic, EC 3.6.3.25
   ATP [cytosol] + H2O [cytosol] + sulfate [periplasm] → ADP [cytosol] + H+ [cytosol] + phosphate [cytosol] + sulfate [cytosol]

995. Spermidine diffusion extracellular to periplasm
   Spermidine [extracellular space] ⇌ Spermidine [periplasm]

996. spermidine transport via ABC system, periplasmatic, EC 3.6.3.31
   ATP [cytosol] + H2O [cytosol] + Spermidine [periplasm] → ADP [cytosol] + H+ [cytosol] + phosphate [cytosol] + Spermidine [cytosol]

997. Sulfinpyrazone Glucuronide diffusion extracellular to periplasm
   Sulfinpyrazone Glucuronide [extracellular space] ⇌ Sulfinpyrazone Glucuronide [periplasm]

998. Glucuronate transport in via proton symport Sulfinpyrazone Glucuronide, periplasmatic
   H+ [periplasm] + Sulfinpyrazone Glucuronide [periplasm] → H+ [cytosol] + Sulfinpyrazone Glucuronide [cytosol]

999. Sulfinpyrazone Sulfone Glucuronide diffusion extracellular to periplasm
   Sulfinpyrazone Sulfone Glucuronide [extracellular space] ⇌ Sulfinpyrazone Sulfone Glucuronide [periplasm]

1000. Glucuronate transport in via proton symport Sulfinpyrazone Sulfone Glucuronide, periplasmatic
   H+ [periplasm] + Sulfinpyrazone Sulfone Glucuronide [periplasm] → H+ [cytosol] + Sulfinpyrazone Sulfone Glucuronide [cytosol]

1001. beta-glucuronidase reaction product export Sulfinpyrazone Sulfone, periplasmatic
   Sulfinpyrazone Sulfone [cytosol] → Sulfinpyrazone Sulfone [periplasm]

1002. Sulfinpyrazone Sulfone diffusion extracellular to periplasm
   Sulfinpyrazone Sulfone [extracellular space] ⇌ Sulfinpyrazone Sulfone [periplasm]

1003. beta-glucuronidase reaction product export Sulfinpyrazone, periplasmatic
   Sulfinpyrazone [cytosol] → Sulfinpyrazone [periplasm]

1004. Sulfinpyrazone diffusion extracellular to periplasm
   Sulfinpyrazone [extracellular space] ⇌ Sulfinpyrazone [periplasm]

1005. Sitagliptin M3 (Ether Glucuronide Conjugate Of A Hydroxylated Derivative) diffusion extracellular to periplasm
   Sitagliptin M3 (Ether Glucuronide Conjugate Of A Hydroxylated Derivative) [extracellular space] ⇌ Sitagliptin M3 (Ether Glucuronide Conjugate Of A Hydroxylated Derivative) [periplasm]

1006. Glucuronate transport in via proton symport Sitagliptin M3 (Ether Glucuronide Conjugate Of A Hydroxylated Derivative), periplasm... <Preview truncated at 128 characters>
   H+ [periplasm] + Sitagliptin M3 (Ether Glucuronide Conjugate Of A Hydroxylated Derivative) [periplasm] → H+ [cytosol] + Sitagliptin M3 (Ether Glucuronide Conjugate Of A Hydroxylated Derivative) [cytosol]

1007. Sitagliptin M4 (N-Carbomyl Glucuronide Conjugate) diffusion extracellular to periplasm
   Sitagliptin M4 (N-Carbomyl Glucuronide Conjugate) [extracellular space] ⇌ Sitagliptin M4 (N-Carbomyl Glucuronide Conjugate) [periplasm]

1008. Glucuronate transport in via proton symport Sitagliptin M4 (N-Carbomyl Glucuronide Conjugate), periplasmatic
   H+ [periplasm] + Sitagliptin M4 (N-Carbomyl Glucuronide Conjugate) [periplasm] → H+ [cytosol] + Sitagliptin M4 (N-Carbomyl Glucuronide Conjugate) [cytosol]

1009. beta-glucuronidase reaction product export Sitagliptin, periplasmatic
   Sitagliptin [cytosol] → Sitagliptin [periplasm]

1010. Sitagliptin diffusion extracellular to periplasm
   Sitagliptin [extracellular space] ⇌ Sitagliptin [periplasm]

1011. Sucrose diffusion extracellular to periplasm
   Sucrose [extracellular space] ⇌ Sucrose [periplasm]

1012. sucrose transport via PEP:Pyr PTS, periplasmatic
   Phosphoenolpyruvate [cytosol] + Sucrose [periplasm] → Pyruvate [cytosol] + Sucrose 6-phosphate [cytosol]

1013. sulfoacetate diffusion extracellular to periplasm
   sulfoacetate [extracellular space] ⇌ sulfoacetate [periplasm]

1014. sulfoacetate transport via ABC system, periplasmatic
   ATP [cytosol] + H2O [cytosol] + sulfoacetate [periplasm] → ADP [cytosol] + H+ [cytosol] + phosphate [cytosol] + sulfoacetate [cytosol]

1015. S-4-Hydroxywarfarin Glucuronate diffusion extracellular to periplasm
   S-4-Hydroxywarfarin Glucuronate [extracellular space] ⇌ S-4-Hydroxywarfarin Glucuronate [periplasm]

1016. Glucuronate transport in via proton symport S-4-Hydroxywarfarin Glucuronate, periplasmatic
   S-4-Hydroxywarfarin Glucuronate [periplasm] + H+ [periplasm] → S-4-Hydroxywarfarin Glucuronate [cytosol] + H+ [cytosol]

1017. beta-glucuronidase reaction product export S-4-Hydroxywarfarin, periplasmatic
   S-4-Hydroxywarfarin [cytosol] → S-4-Hydroxywarfarin [periplasm]

1018. S-4-Hydroxywarfarin diffusion extracellular to periplasm
   S-4-Hydroxywarfarin [extracellular space] ⇌ S-4-Hydroxywarfarin [periplasm]

1019. S-6-Hydroxywarfarin Glucuronate diffusion extracellular to periplasm
   S-6-Hydroxywarfarin Glucuronate [extracellular space] ⇌ S-6-Hydroxywarfarin Glucuronate [periplasm]

1020. Glucuronate transport in via proton symport S-6-Hydroxywarfarin Glucuronate, periplasmatic
   S-6-Hydroxywarfarin Glucuronate [periplasm] + H+ [periplasm] → S-6-Hydroxywarfarin Glucuronate [cytosol] + H+ [cytosol]

1021. beta-glucuronidase reaction product export S-6-Hydroxywarfarin, periplasmatic
   S-6-Hydroxywarfarin [cytosol] → S-6-Hydroxywarfarin [periplasm]

1022. S-6-Hydroxywarfarin diffusion extracellular to periplasm
   S-6-Hydroxywarfarin [extracellular space] ⇌ S-6-Hydroxywarfarin [periplasm]

1023. D-Tagaturonate diffusion extracellular to periplasm
   D-Tagaturonate [extracellular space] ⇌ D-Tagaturonate [periplasm]

1024. D-Tagaturonate transport via ABC system, periplasmatic
   ATP [cytosol] + H2O [cytosol] + D-Tagaturonate [periplasm] → ADP [cytosol] + H+ [cytosol] + phosphate [cytosol] + D-Tagaturonate [cytosol]

1025. N-(2-Methyl-3-Chlorophenyl)-Anthranilic Acid diffusion extracellular to periplasm
   N-(2-Methyl-3-Chlorophenyl)-Anthranilic Acid [extracellular space] ⇌ N-(2-Methyl-3-Chlorophenyl)-Anthranilic Acid [periplasm]

1026. Glucuronate transport in via proton symport N-(2-Methyl-3-Chlorophenyl)-Anthranilic Acid, periplasmatic
   H+ [periplasm] + N-(2-Methyl-3-Chlorophenyl)-Anthranilic Acid [periplasm] → H+ [cytosol] + N-(2-Methyl-3-Chlorophenyl)-Anthranilic Acid [cytosol]

1027. Taurine diffusion extracellular to periplasm
   Taurine [extracellular space] ⇌ Taurine [periplasm]

1028. taurine transport via ABC system, periplasmatic, EC 3.6.3.36
   ATP [cytosol] + H2O [cytosol] + Taurine [periplasm] → ADP [cytosol] + H+ [cytosol] + phosphate [cytosol] + Taurine [cytosol]

1029. Taurocholate diffusion extracellular to periplasm
   taurocholate [extracellular space] ⇌ taurocholate [periplasm]

1030. taurochenodeoxycholate diffusion extracellular to periplasm
   taurochenodeoxycholate [extracellular space] ⇌ taurochenodeoxycholate [periplasm]

1031. Taurodeoxycholic acid diffusion extracellular to periplasm
   Taurodeoxycholic acid [extracellular space] ⇌ Taurodeoxycholic acid [periplasm]

1032. Troglitazone Glucuronide diffusion extracellular to periplasm
   Troglitazone Glucuronide [extracellular space] ⇌ Troglitazone Glucuronide [periplasm]

1033. Glucuronate transport in via proton symport Troglitazone Glucuronide, periplasmatic
   H+ [periplasm] + Troglitazone Glucuronide [periplasm] → H+ [cytosol] + Troglitazone Glucuronide [cytosol]

1034. beta-glucuronidase reaction product export Troglitazone, periplasmatic
   Troglitazone [cytosol] → Troglitazone [periplasm]

1035. Troglitazone diffusion extracellular to periplasm
   Troglitazone [extracellular space] ⇌ Troglitazone [periplasm]

1036. Tetrahydrofolate secretion, periplasmatic
   5,6,7,8-Tetrahydrofolate [cytosol] → 5,6,7,8-Tetrahydrofolate [periplasm]

1037. 5,6,7,8-Tetrahydrofolate diffusion extracellular to periplasm
   5,6,7,8-Tetrahydrofolate [extracellular space] ⇌ 5,6,7,8-Tetrahydrofolate [periplasm]

1038. Thiamin diffusion extracellular to periplasm
   Thiamin [extracellular space] ⇌ Thiamin [periplasm]

1039. thiamine transport via ABC system, periplasmatic
   ATP [cytosol] + H2O [cytosol] + Thiamin [periplasm] → ADP [cytosol] + H+ [cytosol] + phosphate [cytosol] + Thiamin [cytosol]

1040. Thiamine export via diffusion, periplasmatic
   Thiamin [cytosol] → Thiamin [periplasm]

1041. L-threonine diffusion extracellular to periplasm
   L-threonine [extracellular space] ⇌ L-threonine [periplasm]

1042. L-threonine reversible transport via proton symport, periplasmatic
   H+ [periplasm] + L-threonine [periplasm] ⇌ H+ [cytosol] + L-threonine [cytosol]

1043. beta-glucuronidase reaction product export thiomethyl-sulphoxide-conjugate-acetaminophen, periplasmatic
   thiomethyl-sulphoxide-conjugate-acetaminophen [cytosol] → thiomethyl-sulphoxide-conjugate-acetaminophen [periplasm]

1044. thiomethyl-sulphoxide-conjugate-acetaminophen diffusion extracellular to periplasm
   thiomethyl-sulphoxide-conjugate-acetaminophen [extracellular space] ⇌ thiomethyl-sulphoxide-conjugate-acetaminophen [periplasm]

1045. Thymidine diffusion extracellular to periplasm
   Thymidine [extracellular space] ⇌ Thymidine [periplasm]

1046. Thymidine Transport in via Proton Symport Reversible, periplasmatic
   H+ [periplasm] + Thymidine [periplasm] ⇌ H+ [cytosol] + Thymidine [cytosol]

1047. Thymidine Transport in via Sodium Symport, periplasmatic
   Sodium [periplasm] + Thymidine [periplasm] → Sodium [cytosol] + Thymidine [cytosol]

1048. beta-glucuronidase reaction product export Tolfenamic Acid 1A, periplasmatic
   Tolfenamic Acid 1A [cytosol] → Tolfenamic Acid 1A [periplasm]

1049. Tolfenamic Acid 1A diffusion extracellular to periplasm
   Tolfenamic Acid 1A [extracellular space] ⇌ Tolfenamic Acid 1A [periplasm]

1050. beta-glucuronidase reaction product export Tolfenamic Acid 1B, periplasmatic
   Tolfenamic Acid 1B [cytosol] → Tolfenamic Acid 1B [periplasm]

1051. Tolfenamic Acid 1B diffusion extracellular to periplasm
   Tolfenamic Acid 1B [extracellular space] ⇌ Tolfenamic Acid 1B [periplasm]

1052. beta-glucuronidase reaction product export Tolfenamic Acid 1X, periplasmatic
   Tolfenamic Acid 1X [cytosol] → Tolfenamic Acid 1X [periplasm]

1053. Tolfenamic Acid 1X diffusion extracellular to periplasm
   Tolfenamic Acid 1X [extracellular space] ⇌ Tolfenamic Acid 1X [periplasm]

1054. beta-glucuronidase reaction product export Tolfenamic Acid 2A, periplasmatic
   Tolfenamic Acid 2A [cytosol] → Tolfenamic Acid 2A [periplasm]

1055. Tolfenamic Acid 2A diffusion extracellular to periplasm
   Tolfenamic Acid 2A [extracellular space] ⇌ Tolfenamic Acid 2A [periplasm]

1056. beta-glucuronidase reaction product export Tolfenamic Acid 2, periplasmatic
   Tolfenamic Acid 2 [cytosol] → Tolfenamic Acid 2 [periplasm]

1057. Tolfenamic Acid 2 diffusion extracellular to periplasm
   Tolfenamic Acid 2 [extracellular space] ⇌ Tolfenamic Acid 2 [periplasm]

1058. beta-glucuronidase reaction product export Tolfenamic Acid 3, periplasmatic
   Tolfenamic Acid 3 [cytosol] → Tolfenamic Acid 3 [periplasm]

1059. Tolfenamic Acid 3 diffusion extracellular to periplasm
   Tolfenamic Acid 3 [extracellular space] ⇌ Tolfenamic Acid 3 [periplasm]

1060. beta-glucuronidase reaction product export Tolfenamic Acid 4, periplasmatic
   Tolfenamic Acid 4 [cytosol] → Tolfenamic Acid 4 [periplasm]

1061. Tolfenamic Acid 4 diffusion extracellular to periplasm
   Tolfenamic Acid 4 [extracellular space] ⇌ Tolfenamic Acid 4 [periplasm]

1062. N-(2-Hydroxymethyl-3-Chlorophenyl)-Anthranilic Acid  diffusion extracellular to periplasm
   N-(2-Hydroxymethyl-3-Chlorophenyl)-Anthranilic Acid [extracellular space] ⇌ N-(2-Hydroxymethyl-3-Chlorophenyl)-Anthranilic Acid [periplasm]

1063. Glucuronate transport in via proton symport N-(2-Hydroxymethyl-3-Chlorophenyl)-Anthranilic Acid, periplasmatic
   H+ [periplasm] + N-(2-Hydroxymethyl-3-Chlorophenyl)-Anthranilic Acid [periplasm] → H+ [cytosol] + N-(2-Hydroxymethyl-3-Chlorophenyl)-Anthranilic Acid [cytosol]

1064. N-(2-Hydroxymethyl-3-Chloro-4-Hydroxyphenyl)-Anthranilic Acid  diffusion extracellular to periplasm
   N-(2-Hydroxymethyl-3-Chloro-4-Hydroxyphenyl)-Anthranilic Acid [extracellular space] ⇌ N-(2-Hydroxymethyl-3-Chloro-4-Hydroxyphenyl)-Anthranilic Acid [periplasm]

1065. Glucuronate transport in via proton symport N-(2-Hydroxymethyl-3-Chloro-4-Hydroxyphenyl)-Anthranilic Acid, periplasmatic
   H+ [periplasm] + N-(2-Hydroxymethyl-3-Chloro-4-Hydroxyphenyl)-Anthranilic Acid [periplasm] → H+ [cytosol] + N-(2-Hydroxymethyl-3-Chloro-4-Hydroxyphenyl)-Anthranilic Acid [cytosol]

1066. N-(2-Formyl-3-Chlorophenyl) Anthranilic Acid  diffusion extracellular to periplasm
   N-(2-Formyl-3-Chlorophenyl) Anthranilic Acid [extracellular space] ⇌ N-(2-Formyl-3-Chlorophenyl) Anthranilic Acid [periplasm]

1067. Glucuronate transport in via proton symport N-(2-Formyl-3-Chlorophenyl) Anthranilic Acid, periplasmatic
   H+ [periplasm] + N-(2-Formyl-3-Chlorophenyl) Anthranilic Acid [periplasm] → H+ [cytosol] + N-(2-Formyl-3-Chlorophenyl) Anthranilic Acid [cytosol]

1068. Tolfenamic Acid M4A diffusion extracellular to periplasm
   Tolfenamic Acid M4A [extracellular space] ⇌ Tolfenamic Acid M4A [periplasm]

1069. Glucuronate transport in via proton symport Tolfenamic Acid M4A, periplasmatic
   H+ [periplasm] + Tolfenamic Acid M4A [periplasm] → H+ [cytosol] + Tolfenamic Acid M4A [cytosol]

1070. N-(2-Methyl-3- Chloro-4-Hydroxyphenyl)-Anthranilic Acid  diffusion extracellular to periplasm
   N-(2-Methyl-3- Chloro-4-Hydroxyphenyl)-Anthranilic Acid [extracellular space] ⇌ N-(2-Methyl-3- Chloro-4-Hydroxyphenyl)-Anthranilic Acid [periplasm]

1071. Glucuronate transport in via proton symport N-(2-Methyl-3- Chloro-4-Hydroxyphenyl)-Anthranilic Acid, periplasmatic
   H+ [periplasm] + N-(2-Methyl-3- Chloro-4-Hydroxyphenyl)-Anthranilic Acid [periplasm] → H+ [cytosol] + N-(2-Methyl-3- Chloro-4-Hydroxyphenyl)-Anthranilic Acid [cytosol]

1072. Tolfenamic Acid M5A diffusion extracellular to periplasm
   Tolfenamic Acid M5A [extracellular space] ⇌ Tolfenamic Acid M5A [periplasm]

1073. Glucuronate transport in via proton symport Tolfenamic Acid M5A, periplasmatic
   H+ [periplasm] + Tolfenamic Acid M5A [periplasm] → H+ [cytosol] + Tolfenamic Acid M5A [cytosol]

1074. Tolfenamic Acid M5B diffusion extracellular to periplasm
   Tolfenamic Acid M5B [extracellular space] ⇌ Tolfenamic Acid M5B [periplasm]

1075. Glucuronate transport in via proton symport Tolfenamic Acid M5B, periplasmatic
   H+ [periplasm] + Tolfenamic Acid M5B [periplasm] → H+ [cytosol] + Tolfenamic Acid M5B [cytosol]

1076. N-(2-Methyl-3-Chloro-5-Hydroxyphenyl)-Anthranilic Acid  diffusion extracellular to periplasm
   N-(2-Methyl-3-Chloro-5-Hydroxyphenyl)-Anthranilic Acid [extracellular space] ⇌ N-(2-Methyl-3-Chloro-5-Hydroxyphenyl)-Anthranilic Acid [periplasm]

1077. Glucuronate transport in via proton symport N-(2-Methyl-3-Chloro-5-Hydroxyphenyl)-Anthranilic Acid, periplasmatic
   H+ [periplasm] + N-(2-Methyl-3-Chloro-5-Hydroxyphenyl)-Anthranilic Acid [periplasm] → H+ [cytosol] + N-(2-Methyl-3-Chloro-5-Hydroxyphenyl)-Anthranilic Acid [cytosol]

1078. beta-glucuronidase reaction product export N-(2-Methyl-3-Chloro-5-Hydroxyphenyl)-Anthranilic Acid, periplasmatic
   N-(2-Methyl-3-Chloro-5-Hydroxyphenyl)-Anthranilic Acid [cytosol] → N-(2-Methyl-3-Chloro-5-Hydroxyphenyl)-Anthranilic Acid [periplasm]

1079. N-(2-Carboxy-3-Chlorophenyl)-Anthranilic Acid  diffusion extracellular to periplasm
   N-(2-Carboxy-3-Chlorophenyl)-Anthranilic Acid [extracellular space] ⇌ N-(2-Carboxy-3-Chlorophenyl)-Anthranilic Acid [periplasm]

1080. Glucuronate transport in via proton symport N-(2-Carboxy-3-Chlorophenyl)-Anthranilic Acid, periplasmatic
   H+ [periplasm] + N-(2-Carboxy-3-Chlorophenyl)-Anthranilic Acid [periplasm] → H+ [cytosol] + N-(2-Carboxy-3-Chlorophenyl)-Anthranilic Acid [cytosol]

1081. N-(2-Methyl-3-Chloro-4-Metoxyphenyl)-Anthranilic Acid  diffusion extracellular to periplasm
   N-(2-Methyl-3-Chloro-4-Metoxyphenyl)-Anthranilic Acid [extracellular space] ⇌ N-(2-Methyl-3-Chloro-4-Metoxyphenyl)-Anthranilic Acid [periplasm]

1082. Glucuronate transport in via proton symport N-(2-Methyl-3-Chloro-4-Metoxyphenyl)-Anthranilic Acid, periplasmatic
   H+ [periplasm] + N-(2-Methyl-3-Chloro-4-Metoxyphenyl)-Anthranilic Acid [periplasm] → H+ [cytosol] + N-(2-Methyl-3-Chloro-4-Metoxyphenyl)-Anthranilic Acid [cytosol]

1083. beta-glucuronidase reaction product export Tolfenamic Acid, periplasmatic
   Tolfenamic Acid [cytosol] → Tolfenamic Acid [periplasm]

1084. Tolfenamic Acid diffusion extracellular to periplasm
   Tolfenamic Acid [extracellular space] ⇌ Tolfenamic Acid [periplasm]

1085. Telmisartan Glucuronide diffusion extracellular to periplasm
   Telmisartan Glucuronide [extracellular space] ⇌ Telmisartan Glucuronide [periplasm]

1086. Glucuronate transport in via proton symport Telmisartan Glucuronide, periplasmatic
   H+ [periplasm] + Telmisartan Glucuronide [periplasm] → H+ [cytosol] + Telmisartan Glucuronide [cytosol]

1087. beta-glucuronidase reaction product export Telmisartan, periplasmatic
   Telmisartan [cytosol] → Telmisartan [periplasm]

1088. Telmisartan diffusion extracellular to periplasm
   Telmisartan [extracellular space] ⇌ Telmisartan [periplasm]

1089. beta-glucuronidase reaction product export thiomethyl-conjugate-acetaminophen, periplasmatic
   thiomethyl-conjugate-acetaminophen [cytosol] → thiomethyl-conjugate-acetaminophen [periplasm]

1090. thiomethyl-conjugate-acetaminophen diffusion extracellular to periplasm
   thiomethyl-conjugate-acetaminophen [extracellular space] ⇌ thiomethyl-conjugate-acetaminophen [periplasm]

1091. Trimethylamine N-oxide diffusion extracellular to periplasm
   Trimethylamine N-oxide [extracellular space] ⇌ Trimethylamine N-oxide [periplasm]

1092. trimethylamine diffusion extracellular to periplasm
   trimethylamine [extracellular space] ⇌ trimethylamine [periplasm]

1093. Tolcapone N-Acetyl Amino Glucuronide diffusion extracellular to periplasm
   Tolcapone N-Acetyl Amino Glucuronide [extracellular space] ⇌ Tolcapone N-Acetyl Amino Glucuronide [periplasm]

1094. Glucuronate transport in via proton symport Tolcapone N-Acetyl Amino Glucuronide, periplasmatic
   H+ [periplasm] + Tolcapone N-Acetyl Amino Glucuronide [periplasm] → H+ [cytosol] + Tolcapone N-Acetyl Amino Glucuronide [cytosol]

1095. beta-glucuronidase reaction product export Tolcapone N-Acetyl Amino Metabolite, periplasmatic
   Tolcapone N-Acetyl Amino Metabolite [cytosol] → Tolcapone N-Acetyl Amino Metabolite [periplasm]

1096. Tolcapone N-Acetyl Amino Metabolite diffusion extracellular to periplasm
   Tolcapone N-Acetyl Amino Metabolite [extracellular space] ⇌ Tolcapone N-Acetyl Amino Metabolite [periplasm]

1097. Tolcapone Amine Glucuronide diffusion extracellular to periplasm
   Tolcapone Amine Glucuronide [extracellular space] ⇌ Tolcapone Amine Glucuronide [periplasm]

1098. Glucuronate transport in via proton symport Tolcapone Amine Glucuronide, periplasmatic
   H+ [periplasm] + Tolcapone Amine Glucuronide [periplasm] → H+ [cytosol] + Tolcapone Amine Glucuronide [cytosol]

1099. beta-glucuronidase reaction product export Tolcapone Amine Derivative, periplasmatic
   Tolcapone Amine Derivative [cytosol] → Tolcapone Amine Derivative [periplasm]

1100. Tolcapone Amine Derivative diffusion extracellular to periplasm
   Tolcapone Amine Derivative [extracellular space] ⇌ Tolcapone Amine Derivative [periplasm]

1101. Tolcapone 3-Beta-D-Glucuronide diffusion extracellular to periplasm
   Tolcapone 3-Beta-D-Glucuronide [extracellular space] ⇌ Tolcapone 3-Beta-D-Glucuronide [periplasm]

1102. Glucuronate transport in via proton symport Tolcapone 3-Beta-D-Glucuronide, periplasmatic
   H+ [periplasm] + Tolcapone 3-Beta-D-Glucuronide [periplasm] → H+ [cytosol] + Tolcapone 3-Beta-D-Glucuronide [cytosol]

1103. beta-glucuronidase reaction product export Tolcapone?Ñ?è, periplasmatic
   Tolcapone [cytosol] → Tolcapone [periplasm]

1104. Tolcapone?Ñ?è diffusion extracellular to periplasm
   Tolcapone [extracellular space] ⇌ Tolcapone [periplasm]

1105. beta-glucuronidase reaction product export Tempol Hydroxylamine, periplasmatic
   Tempol Hydroxylamine [cytosol] → Tempol Hydroxylamine [periplasm]

1106. Tempol Hydroxylamine diffusion extracellular to periplasm
   Tempol Hydroxylamine [extracellular space] ⇌ Tempol Hydroxylamine [periplasm]

1107. Tempol 1-O-Glucuronide And 4-O-Glucoside diffusion extracellular to periplasm
   Tempol 1-O-Glucuronide And 4-O-Glucoside [extracellular space] ⇌ Tempol 1-O-Glucuronide And 4-O-Glucoside [periplasm]

1108. Glucuronate transport in via proton symport Tempol 1-O-Glucuronide And 4-O-Glucoside, periplasmatic
   H+ [periplasm] + Tempol 1-O-Glucuronide And 4-O-Glucoside [periplasm] → H+ [cytosol] + Tempol 1-O-Glucuronide And 4-O-Glucoside [cytosol]

1109. Tempol 4-O-Glucuronide diffusion extracellular to periplasm
   Tempol 4-O-Glucuronide [extracellular space] ⇌ Tempol 4-O-Glucuronide [periplasm]

1110. Glucuronate transport in via proton symport Tempol 4-O-Glucuronide, periplasmatic
   H+ [periplasm] + Tempol 4-O-Glucuronide [periplasm] → H+ [cytosol] + Tempol 4-O-Glucuronide [cytosol]

1111. beta-glucuronidase reaction product export Tempol 4-O-Glucoside, periplasmatic
   Tempol 4-O-Glucoside [cytosol] → Tempol 4-O-Glucoside [periplasm]

1112. Tempol 4-O-Glucoside diffusion extracellular to periplasm
   Tempol 4-O-Glucoside [extracellular space] ⇌ Tempol 4-O-Glucoside [periplasm]

1113. Trehalose diffusion extracellular to periplasm
   Trehalose [extracellular space] ⇌ Trehalose [periplasm]

1114. trehalose transport via PEP:Pyr PTS, periplasmatic, EC 2.7.1.69
   Phosphoenolpyruvate [cytosol] + Trehalose [periplasm] → Pyruvate [cytosol] + alpha,alpha-Trehalose 6-phosphate [cytosol]

1115. L-tryptophan diffusion extracellular to periplasm
   L-tryptophan [extracellular space] ⇌ L-tryptophan [periplasm]

1116. L-tryptophan reversible transport via proton symport, periplasmatic
   H+ [periplasm] + L-tryptophan [periplasm] ⇌ H+ [cytosol] + L-tryptophan [cytosol]

1117. thiomethyl-sulphoxide-acetaminophen-glucuronide diffusion extracellular to periplasm
   thiomethyl-sulphoxide-acetaminophen-glucuronide [extracellular space] ⇌ thiomethyl-sulphoxide-acetaminophen-glucuronide [periplasm]

1118. Glucuronate transport in via proton symport thiomethyl-sulphoxide-acetaminophen-glucuronide, periplasmatic
   H+ [periplasm] + thiomethyl-sulphoxide-acetaminophen-glucuronide [periplasm] → H+ [cytosol] + thiomethyl-sulphoxide-acetaminophen-glucuronide [cytosol]

1119. thiosulfate(2-) diffusion extracellular to periplasm
   thiosulfate(2-) [extracellular space] ⇌ thiosulfate(2-) [periplasm]

1120. thiosulfate transport via ABC system, periplasmatic, EC 3.6.3.25
   ATP [cytosol] + H2O [cytosol] + thiosulfate(2-) [periplasm] → ADP [cytosol] + H+ [cytosol] + phosphate [cytosol] + thiosulfate(2-) [cytosol]

1121. tetradecanoate (n-C14:0) diffusion extracellular to periplasm
   tetradecanoate (n-C14:0) [extracellular space] ⇌ tetradecanoate (n-C14:0) [periplasm]

1122. Tetradecanoate transport via proton symport, periplasmatic
   H+ [periplasm] + tetradecanoate (n-C14:0) [periplasm] → H+ [cytosol] + tetradecanoate (n-C14:0) [cytosol]

1123. L-tyrosine diffusion extracellular to periplasm
   L-tyrosine [extracellular space] ⇌ L-tyrosine [periplasm]

1124. L-tyrosine reversible transport via proton symport, periplasmatic
   H+ [periplasm] + L-tyrosine [periplasm] ⇌ H+ [cytosol] + L-tyrosine [cytosol]

1125. uracil diffusion extracellular to periplasm
   uracil [extracellular space] ⇌ uracil [periplasm]

1126. uracil transport in via proton symport, periplasmatic
   H+ [periplasm] + uracil [periplasm] → H+ [cytosol] + uracil [cytosol]

1127. Uridine diffusion extracellular to periplasm
   Uridine [extracellular space] ⇌ Uridine [periplasm]

1128. Uridine Transport in via Proton Symport Reversible, periplasmatic
   H+ [periplasm] + Uridine [periplasm] ⇌ H+ [cytosol] + Uridine [cytosol]

1129. Uridine Transport in via Sodium Symport, periplasmatic
   Sodium [periplasm] + Uridine [periplasm] → Sodium [cytosol] + Uridine [cytosol]

1130. L-valine diffusion extracellular to periplasm
   L-valine [extracellular space] ⇌ L-valine [periplasm]

1131. L-valine transport via ABC system, periplasmatic
   ATP [cytosol] + H2O [cytosol] + L-valine [periplasm] → ADP [cytosol] + H+ [cytosol] + phosphate [cytosol] + L-valine [cytosol]

1132. L-valine reversible transport via proton symport, periplasmatic
   H+ [periplasm] + L-valine [periplasm] ⇌ H+ [cytosol] + L-valine [cytosol]

1133. Xanthine diffusion extracellular to periplasm
   Xanthine [extracellular space] ⇌ Xanthine [periplasm]

1134. xanthine transport in via proton symport, periplasmatic
   H+ [periplasm] + Xanthine [periplasm] → H+ [cytosol] + Xanthine [cytosol]

1135. aldehydo-D-xylose diffusion extracellular to periplasm
   aldehydo-D-xylose [extracellular space] ⇌ aldehydo-D-xylose [periplasm]

1136. D-xylose transport via ABC system, periplasmatic
   ATP [cytosol] + H2O [cytosol] + aldehydo-D-xylose [periplasm] → ADP [cytosol] + H+ [cytosol] + phosphate [cytosol] + aldehydo-D-xylose [cytosol]

1137. D-Xylose Reversible Transport, periplasmatic
   aldehydo-D-xylose [periplasm] ⇌ aldehydo-D-xylose [cytosol]

1138. Zinc diffusion extracellular to periplasm
   Zinc [extracellular space] ⇌ Zinc [periplasm]

1139. zinc transport via ABC system, periplasmatic, EC 3.6.3.5
   ATP [cytosol] + H2O [cytosol] + Zinc [periplasm] → ADP [cytosol] + H+ [cytosol] + phosphate [cytosol] + Zinc [cytosol]

Subsystem: Transport, periplasmatic